SRR9205701.asm1 (Gibbons-Lab/2021_microbiome_course_data): Nucleotides
Organism: an organism or community that the file does not name
5 reactions and 2 genes.
The model file names no subsystems; reactions are grouped by the subsystem or pathway that their identifiers have in BiGG, VMH, KEGG or MetaCyc, so a group may be only a fragment of its pathway.

- DAMP + DATP ⇌ 2 DADP in the cytosol. Adenylate kinase (d form), encoded by k141_44_9.
- H2O + 3'-Phosphoadenylyl sulfate → Adenosine 5'-phosphosulfate + Phosphate in the cytosol. 3'-Phospho-5'-adenylyl sulfate 3'-phosphohydrolase (EC 3.1.3.7), encoded by k141_7_34.
- CMP + CTP ⇌ 2 CDP in the cytosol. Adenylate kinase, encoded by k141_44_9.
- CTP + DCMP ⇌ CDP + DCDP in the cytosol. Adenylate kinase, encoded by k141_44_9.
- ATP + H+ + Sulfate → Adenosine 5'-phosphosulfate + Diphosphate in the cytosol. Sulfate adenylyltransferase (EC 2.7.7.4), no gene assigned.

Genes: k141_44_9, k141_7_34